EMBL GEMs Aster yellows witches broom phytoplasma AYWB: Transport, extracellular
Organism: Aster yellows witches broom phytoplasma AYWB
12 reactions.
The model file names no subsystems; reactions are grouped by the subsystem or pathway that their identifiers have in BiGG, VMH, KEGG or MetaCyc, so a group may be only a fragment of its pathway.

1. Acetaldehyde reversible transport
   Acetaldehyde [extracellular space] <-> Acetaldehyde [cytosol]
   Genes: none (spontaneous)

2. L arganine reversible transport via proton symport
   L-Arginine [extracellular space] + H+ [extracellular space] -> L-Arginine [cytosol] + H+ [cytosol]

3. Benzoate transport (diffusion)
   Benzoate [extracellular space] <-> Benzoate [cytosol]
   Genes: none (spontaneous)

4. CO2 transporter via diffusion
   CO2 [extracellular space] <-> CO2 [cytosol]
   Genes: none (spontaneous)

5. H2O transport via diffusion
   H2O [extracellular space] <-> H2O [cytosol]
   Genes: none (spontaneous)

6. H2St
   Hydrogen sulfide [extracellular space] <-> Hydrogen sulfide [cytosol]
   Genes: none (spontaneous)

7. HCO3 NAt
   Sodium [extracellular space] + Bicarbonate [extracellular space] <-> Bicarbonate [cytosol] + Sodium [cytosol]

8. Hypoxanthine transport
   Hypoxanthine [extracellular space] <-> Hypoxanthine [cytosol]

9. Ammonia reversible transport
   Ammonium [extracellular space] <-> Ammonium [cytosol]
   Genes: none (spontaneous)

10. O2 transport  diffusion
   O2 [extracellular space] <-> O2 [cytosol]
   Genes: none (spontaneous)

11. L-serine via sodium symport
   Sodium [extracellular space] + L-Serine [extracellular space] -> Sodium [cytosol] + L-Serine [cytosol]

12. Thiamine transport in via proton symport
   H+ [extracellular space] + Thiamin [extracellular space] -> H+ [cytosol] + Thiamin [cytosol]